One subsystem of Clostridium_innocuum_HFG2 (aitorres2/Analysis-of-Metabolic-Interactions-in-a-Synthetic-Consortium-Including-Butyrogenic-Gut-Microbes), a genome-scale metabolic model of [Clostridium] innocuum: 25 reactions and 1 gene.

- H2O + NADP + 2,5-Dioxopentanoate <=> 2 H+ + 2-Oxoglutarate + NADPH in the cytosol. 2,5-dioxopentanoate:NADP+ 5-oxidoreductase (EC 1.2.1.3, 1.1.1.70), encoded by contig_9_55984_54689. KEGG R00264; MetaNetX MNXR106443.
- H2O + NAD + Acetaldehyde => 2 H+ + NADH + Acetate in the cytosol. Acetaldehyde:NAD+ oxidoreductase (EC 1.2.1.3, 1.1.1.70), encoded by contig_9_55984_54689. KEGG R00710; MetaNetX MNXR95749.
- 2 H+ + NADH + beta-Alanine <=> H2O + NAD + 3-Aminopropanal in the cytosol. 3-aminopropanal:NAD+ oxidoreductase (EC 1.2.1.3, 1.1.1.70), encoded by contig_9_55984_54689. KEGG R00904; MetaNetX MNXR95748.
- H2O + NAD + D-Glyceraldehyde => 2 H+ + NADH + Glycerate in the cytosol. D-Glyceraldehyde:NAD+ oxidoreductase (EC 1.2.1.3, 1.1.1.70), encoded by contig_9_55984_54689. KEGG R01752; MetaNetX MNXR100310.
- H2O + NADP + 4-Aminobutanal => 2 H+ + NADPH + GABA in the cytosol. 4-Aminobutyraldehyde:NAD+ oxidoreductase (EC 1.2.1.3, 1.1.1.70), encoded by contig_9_55984_54689. KEGG R01986; MetaNetX MNXR94991.
- H2O + NAD + 4-Aminobutanal => 2 H+ + NADH + GABA in the cytosol. 4-aminobutanal:NAD+ 1-oxidoreductase (EC 1.2.1.3, 1.1.1.70), encoded by contig_9_55984_54689. KEGG R02549; MetaNetX MNXR95191.
- H2O + NAD + Indoleacetaldehyde <=> 2 H+ + NADH + Indoleacetate in the cytosol. Indole-3-acetaldehyde:NAD+ oxidoreductase (EC 1.2.1.3, 1.1.1.70), encoded by contig_9_55984_54689. KEGG R02678; MetaNetX MNXR95744.
- H2O + NAD + 2-Propyn-1-al <=> 2 H+ + NADH + Propynoate in the cytosol. 2-Propyn-1-al:NAD+ oxidoreductase (EC 1.2.1.3, 1.1.1.70), encoded by contig_9_55984_54689. KEGG R02940; MetaNetX MNXR107839.
- 2 H2O + NAD + Glucurone => 3 H+ + NADH + D-Glucarate in the cytosol. D-Glucuronolactone:NAD+ oxidoreductase (EC 1.2.1.3, 1.1.1.70), encoded by contig_9_55984_54689. KEGG R02957; MetaNetX MNXR95753.
- H2O + NAD + 4-Trimethylammoniobutanal <=> 2 H+ + NADH + gamma-butyrobetaine in the cytosol. 4-Trimethylammoniobutanal:NAD+ 1-oxidoreductase (EC 1.2.1.3, 1.1.1.70), encoded by contig_9_55984_54689. KEGG R03283; MetaNetX MNXR108074.
- H2O + NAD + Protocatechuatealdehyde <=> 2 H+ + NADH + Homoprotocatechuate in the cytosol. 3,4-Dihydroxyphenylacetaldehyde:NAD+ oxidoreductase (EC 1.2.1.3, 1.1.1.70), encoded by contig_9_55984_54689. KEGG R03300; MetaNetX MNXR94831.
- H2O + NAD + 3-Oxo-2-methylpropanoate <=> 2 H+ + NADH + Methylmalonate in the cytosol. (S)-Methylmalonate semialdehyde:NAD+ oxidoreductase (EC 1.2.1.3, 1.1.1.70), encoded by contig_9_55984_54689.
- H2O + NAD + Imidazole acetaldehyde <=> 2 H+ + NADH + 4-Imidazoleacetate in the cytosol. Imidazole acetaldehyde:NAD+ oxidoreductase (EC 1.2.1.3, 1.1.1.70), encoded by contig_9_55984_54689. KEGG R04065; MetaNetX MNXR95745.
- H2O + NAD + 3alpha,7alpha-Dihydroxy-5beta-cholestan-26-al <=> 2 H+ + NADH + 3alpha,7alpha-Dihydroxy-5beta-cholestanate in the cytosol. 3alpha,7alpha-Dihydroxy-5beta-cholestan-26-al:NAD+ oxidoreductase (EC 1.2.1.3, 1.1.1.70), encoded by contig_9_55984_54689. KEGG R04506; MetaNetX MNXR108934.
- H2O + NAD + 3,4-Dihydroxymandelaldehyde <=> 2 H+ + NADH + Dihydroxymandelic acid in the cytosol. 3,4-Dihydroxymandelaldehyde:NAD+ oxidoreductase (EC 1.2.1.3, 1.1.1.70), encoded by contig_9_55984_54689. KEGG R04882; MetaNetX MNXR109188.
- H2O + NAD + 3-Methoxy-4-hydroxyphenylglycolaldehyde <=> 2 H+ + NADH + Vanillylmandelic acid in the cytosol. 3-Methoxy-4-hydroxyphenylglycolaldehyde:NAD+ oxidoreductase (EC 1.2.1.3, 1.1.1.70), encoded by contig_9_55984_54689. KEGG R04891; MetaNetX MNXR109196.
- H2O + NAD + 5-Hydroxyindoleacetaldehyde <=> 2 H+ + NADH + 5-Hydroxyindoleacetate in the cytosol. 5-Hydroxyindoleacetaldehyde:NAD+ oxidoreductase (EC 1.2.1.3, 1.1.1.70), encoded by contig_9_55984_54689. KEGG R04903; MetaNetX MNXR109205.
- H2O + NAD + N4-Acetylaminobutanal <=> 2 H+ + NADH + 4-Acetamidobutanoate in the cytosol. N4-Acetylaminobutanal:NAD+ oxidoreductase (EC 1.2.1.3, 1.1.1.70), encoded by contig_9_55984_54689. KEGG R05050; MetaNetX MNXR101805.
- H2O + NAD + 2-Chloroethanal <=> 2 H+ + NADH + Chloroacetic acid in the cytosol. Chloroacetaldehyde:NAD+ oxidoreductase (EC 1.2.1.3, 1.1.1.70), encoded by contig_9_55984_54689. KEGG R05286; MetaNetX MNXR109457.
- H2O + NAD + Perillaldehyde <=> 2 H+ + NADH + Perillic acid in the cytosol. Aldehyde:NAD+ oxidoreductase (EC 1.2.1.3, 1.1.1.70), encoded by contig_9_55984_54689. KEGG R06366; MetaNetX MNXR110183.
- H2O + NAD + octanal <=> 2 H+ + NADH + octanoate in the cytosol. 1-octanal dehydrogenase (NAD+) (EC 1.2.1.3, 1.1.1.70), encoded by contig_9_55984_54689. MetaNetX MNXR95760.
- H2O + NAD + 1-Octanal <=> 2 H+ + NADH + octanoate in the cytosol. fatty aldehyde dehydrogenase (EC 1.2.1.3, 1.1.1.70), encoded by contig_9_55984_54689.
- H2O + NADP + Acetaldehyde => 2 H+ + NADPH + Acetate in the cytosol. aldehyde dehydrogenase, putative / antiquitin, putative (EC 1.2.1.3, 1.1.1.70), encoded by contig_9_55984_54689.
- H2O + NAD + 3-Butyn-1-al <=> 2 H+ + NADH + 3-Butynoate in the cytosol. 3-Butyn-1-al:NAD+ oxidoreductase (EC 1.2.1.3, 1.1.1.70), encoded by contig_9_55984_54689.
- H2O + NAD + 2-Oxopropanal => 2 H+ + Pyruvate + NADH in the cytosol. ALDEHYDE DEHYDROGENASE (EC 1.2.1.3, 1.1.1.70), encoded by contig_9_55984_54689.

Subsystem: fatty acid alpha-oxidation II